A KEGG organism pathway
Organism: Chlamydia abortus S26/3 (Prokaryotes > Bacteria > Chlamydiota > Chlamydia)
Derived from the reference map by orthology, which does not show that the pathway is active here.

Reaction sequence 1 (genes listed for only part of it):
(1) GTP => 2,5-Diamino-6-(5-phospho-D-ribosylamino)pyrimidin-4(3H)-one. GTP + 4 H2O <=> Formate + 2,5-Diamino-6-(5-phospho-D-ribosylamino)pyrimidin-4(3H)-one + 2 Orthophosphate (R00425, EC 3.5.4.25). Catalysed by 3,4-dihydroxy 2-butanone 4-phosphate synthase / GTP cyclohydrolase II: ribA (CAB863).
(2) 2,5-Diamino-6-(5-phospho-D-ribosylamino)pyrimidin-4(3H)-one => Dihydroneopterin phosphate. Reaction R11072. No gene is listed for this step.
(3) Dihydroneopterin phosphate => 7,8-Dihydroneopterin. Reaction R04621. No gene is listed for this step.
(4) 7,8-Dihydroneopterin => 6-(Hydroxymethyl)-7,8-dihydropterin. Reaction R03504. No gene is listed for this step.
(5) 6-(Hydroxymethyl)-7,8-dihydropterin => 6-Hydroxymethyl-7,8-dihydropterin diphosphate. ATP + 6-(Hydroxymethyl)-7,8-dihydropterin <=> AMP + 6-Hydroxymethyl-7,8-dihydropterin diphosphate (R03503, EC 2.7.6.3). Catalysed by 2-amino-4-hydroxy-6-hydroxymethyldihydropteridine diphosphokinase / dihydropteroate synthase: folKP (CAB969).
(6) From the product of step 4: 6-(Hydroxymethyl)-7,8-dihydropterin => Dihydropteroate. 6-(Hydroxymethyl)-7,8-dihydropterin + 4-Aminobenzoate <=> Dihydropteroate + H2O (R03066, EC 2.5.1.15). Catalysed by 2-amino-4-hydroxy-6-hydroxymethyldihydropteridine diphosphokinase / dihydropteroate synthase: folKP.
(7) From the product of step 5: 6-Hydroxymethyl-7,8-dihydropterin diphosphate => Dihydropteroate. 6-Hydroxymethyl-7,8-dihydropterin diphosphate + 4-Aminobenzoate <=> Diphosphate + Dihydropteroate (R03067, EC 2.5.1.15). Catalysed by 2-amino-4-hydroxy-6-hydroxymethyldihydropteridine diphosphokinase / dihydropteroate synthase: folKP.
(8) Dihydropteroate => Dihydrofolate. ATP + Dihydropteroate + L-Glutamate <=> ADP + Orthophosphate + Dihydrofolate (R02237, EC 6.3.2.12, 6.3.2.17). Catalysed by dihydrofolate synthase / folylpolyglutamate synthase: CAB967.
(9) Dihydrofolate <=> Tetrahydrofolate. Tetrahydrofolate + NAD+ <=> Dihydrofolate + NADH + H+ (R00936, EC 1.5.1.3). Catalysed by dihydrofolate reductase: folA (CAB968). Alternatively: Tetrahydrofolate + NADP+ <=> Dihydrofolate + NADPH + H+ (R00939, EC 1.5.1.3). Catalysed by dihydrofolate reductase: folA.

Further reactions:
- Dihydrofolate <=> Folate. Dihydrofolate + NAD+ <=> Folate + NADH + H+ (R02235, EC 1.5.1.3). Catalysed by dihydrofolate reductase: folA.
- Folate => Tetrahydrofolate. Tetrahydrofolate + 2 NAD+ <=> Folate + 2 NADH + 2 H+ (R00937, EC 1.5.1.3). Catalysed by dihydrofolate reductase: folA.
- Tetrahydrofolate <=> THF-L-glutamate. ATP + Tetrahydrofolate + L-Glutamate <=> ADP + Orthophosphate + THF-L-glutamate (R00942, EC 6.3.2.17). Catalysed by dihydrofolate synthase / folylpolyglutamate synthase: CAB967.
- Folate => Tetrahydrofolate. Tetrahydrofolate + 2 NADP+ <=> Folate + 2 NADPH + 2 H+ (R00940, EC 1.5.1.3). Catalysed by dihydrofolate reductase: folA.
- Dihydrofolate <=> Folate. Dihydrofolate + NADP+ <=> Folate + NADPH + H+ (R02236, EC 1.5.1.3). Catalysed by dihydrofolate reductase: folA.
- 7,8-Dihydrobiopterin => Tetrahydrobiopterin. Tetrahydrobiopterin + NADP+ <=> 7,8-Dihydrobiopterin + NADPH + H+ (R11765, EC 1.5.1.3). Catalysed by dihydrofolate reductase: folA.
- THF-polyglutamate <=> THF-polyglutamate. ATP + THF-polyglutamate(n) + L-Glutamate <=> ADP + Orthophosphate + THF-polyglutamate(n+1) (R04241, EC 6.3.2.17). Catalysed by dihydrofolate synthase / folylpolyglutamate synthase: CAB967.

This pathway is Folate biosynthesis - Chlamydia abortus S26/3.
KEGG pathway cab00790
Class: Metabolism > Metabolism of cofactors and vitamins
